One subsystem of cmtKEGG (sysbiomics/Cordyceps_militaris-GEM), a genome-scale metabolic model of an organism or community that the file does not name: 11 reactions and 37 genes.

reaction | equation | compartment | EC | gene rule | PMID
L-Phenylalanine:2-oxoglutarate aminotransferase | 2-Oxoglutarate + L-Phenylalanine ⇌ L-Glutamate + Phenylpyruvate | system | 2.6.1.1, 2.6.1.5, 2.6.1.9, 2.6.1.57 | CCM_04239 or CCM_05868 or CCM_06988 or CCM_05388 or CCM_07489 | -
Phenylpyruvate:oxygen oxidoreductase (hydroxylating,decarboxylating) | Oxygen + Phenylpyruvate ⇌ CO2 + 2-Hydroxyphenylacetate | system | 1.13.11.27 | CCM_00270 or CCM_06000 or CCM_08275 | -
phenylacetate,[reduced NADPH---hemoprotein reductase]:oxygen oxidoreductase (2-hydroxylating) | Oxygen + [Reduced NADPH---hemoprotein reductase] + Phenylacetic acid ⇌ H2O + [Oxidized NADPH---hemoprotein reductase] + 2-Hydroxyphenylacetate | system | 1.14.14.54 | CCM_02553 | -
L-phenylalanine carboxy-lyase (phenylethylamine-forming) | L-Phenylalanine → CO2 + Phenethylamine | system | 4.1.1.28, 4.1.1.53 | CCM_04742 | -
Phenethylamine:oxygen oxidoreductase (deaminating) | H2O + Oxygen + Phenethylamine ⇌ Ammonia + Hydrogen peroxide + Phenylacetaldehyde | system | 1.4.3.4, 1.4.3.21 | CCM_00142 or CCM_01805 or CCM_02614 or CCM_05218 or CCM_06912 or CCM_08193 | -
Phenylacetaldehyde:NAD+ oxidoreductase | H2O + NAD+ + Phenylacetaldehyde ⇌ NADH + H+ + Phenylacetic acid | system | 1.2.1.5, 1.2.1.39 | CCM_08195 | -
Aldehyde:NADP+ oxidoreductase | H2O + NADP+ + Phenylacetaldehyde ⇌ NADPH + H+ + Phenylacetic acid | system | 1.2.1.5 | CCM_08195 | -
2-phenylacetamide amidohydrolase | H2O + 2-Phenylacetamide ⇌ Ammonia + Phenylacetic acid | system | 3.5.1.4 | CCM_00480 or CCM_01319 or CCM_01432 or CCM_01700 or CCM_01973 or CCM_02581 or CCM_02618 or CCM_03629 or CCM_06767 or CCM_07350 or CCM_08353 or CCM_08921 or CCM_09375 or CCM_09530 or CCM_09675 | -
(3S)-3-hydroxyacyl-CoA hydro-lyase | H2O + 5-Carboxy-2-pentenoyl-CoA ⇌ (3S)-3-Hydroxyadipyl-CoA | system | 4.2.1.17 | CCM_01474 or CCM_01647 | -
(S)-3-hydroxyacyl-CoA:NAD+ oxidoreductase | NAD+ + (3S)-3-Hydroxyadipyl-CoA ⇌ NADH + H+ + 3-Oxoadipyl-CoA | system | 1.1.1.35, 1.1.1.157 | CCM_03147 | -
L-phenylalanine:oxygen oxidoreductase (decarboxylating) | Oxygen + L-Phenylalanine → CO2 + 2-Phenylacetamide | system | 1.11.1.21 | CCM_01912 or CCM_09023 | -

Genes: CCM_04239, CCM_05868, CCM_06988, CCM_05388, CCM_07489, CCM_04742, CCM_00270, CCM_06000, CCM_08275, CCM_08195, CCM_00480, CCM_01319, CCM_01432, CCM_01700, CCM_01973, CCM_02581, CCM_02618, CCM_03629, CCM_06767, CCM_07350, CCM_08353, CCM_08921, CCM_09375, CCM_09530, CCM_09675, CCM_00142, CCM_01805, CCM_02614, CCM_05218, CCM_06912, CCM_08193, CCM_02553, CCM_03147, CCM_01474, CCM_01647, CCM_01912, CCM_09023

Subsystem: Phenylalanine metabolism